Glycine, serine, alanine, and threonine metabolism in Salmonella enterica subsp enterica serovar Montevideo str SARB30
Subsystem of AGORA2 Salmonella enterica subsp enterica serovar Montevideo str SARB30, a genome-scale metabolic model of Salmonella enterica subsp enterica serovar Montevideo str SARB30, version 2.01. It holds 20 reactions and 37 genes.

1. aspartate kinase, irreversible
   L-aspartate + ATP => 4-Phospho-L-aspartate + ADP  (cytosol)
   Genes: 749947.3.1612.peg or 749947.3.3129.peg or 749947.3.544.peg

2. aspartate-semialdehyde dehydrogenase, EC 1.2.1.11
   L-Aspartate 4-semialdehyde + Nicotinamide adenine dinucleotide phosphate + hydrogenphosphate <=> 4-Phospho-L-aspartate + proton + Nicotinamide adenine dinucleotide phosphate - reduced  (cytosol)
   Genes: 749947.3.633_2.peg

3. Choline sulfate sulfohydrolase, EC 3.1.6.6
   Choline sulfate + Water => Choline + proton + sulfate  (cytosol)
   Genes: SEEM030_RS26490

4. choline dehydrogenase, EC 1.1.1.-, 1.1.1.1
   Choline + Nicotinamide adenine dinucleotide => betaine aldehyde + proton + Nicotinamide adenine dinucleotide - reduced  (cytosol)
   Genes: SEEM030_RS40890 or SEEM030_RS41790 or WP_000864934.1 or WP_000152564.1 or SEEM030_RS30720 or WP_000645184.1

5. homoserine dehydrogenase (NADH), EC 1.1.1.3
   L-homoserine + Nicotinamide adenine dinucleotide <=> L-Aspartate 4-semialdehyde + proton + Nicotinamide adenine dinucleotide - reduced  (cytosol)
   Genes: 749947.3.3129_1.peg or 749947.3.544_1.peg

6. homoserine dehydrogenase (NADPH), EC 1.1.1.3
   L-homoserine + Nicotinamide adenine dinucleotide phosphate <=> L-Aspartate 4-semialdehyde + proton + Nicotinamide adenine dinucleotide phosphate - reduced  (cytosol)
   Genes: 749947.3.3129.peg or 749947.3.544.peg

7. homoserine kinase, EC 2.7.1.39
   ATP + L-homoserine => ADP + proton + O-phosphonato-L-homoserine(2-)  (cytosol)
   Genes: 749947.3.543_6.peg

8. Threonine Synthase, EC 4.2.3.1
   Water + O-phosphonato-L-homoserine(2-) => hydrogenphosphate + L-threonine  (cytosol)
   Genes: 749947.3.542.peg

9. Threonine aldolase
   L-threonine => Acetaldehyde + Glycine  (cytosol)
   Genes: 749947.3.2726.peg

10. glycine-cleavage complex, EC 1.4.4.2
   Glycine + proton + Lipoylprotein => S-Aminomethyldihydrolipoylprotein + Carbon dioxide  (cytosol)
   Genes: SEEM030_RS28295

11. glycine cleavage complex, EC 2.1.2.10
   S-Aminomethyldihydrolipoylprotein + 5,6,7,8-Tetrahydrofolate => Dihydrolipolprotein + 5,10-Methylenetetrahydrofolate + Ammonium  (cytosol)
   Genes: (SEEM030_RS28305 and SEEM030_RS28300) or (WP_001028588.1 or SEEM030_RS43535)

12. glycine-cleavage complex, EC 1.8.1.4
   Dihydrolipolprotein + Nicotinamide adenine dinucleotide => proton + Lipoylprotein + Nicotinamide adenine dinucleotide - reduced  (cytosol)
   Genes: (SEEM030_RS28300 and SEEM030_RS28295) or (unknown gene and SEEM030_RS28300 and unknown gene) or WP_000972971.1

13. Glycine Hydroxymethyltransferase, Reversible, EC 2.1.2.1
   L-serine + 5,6,7,8-Tetrahydrofolate <=> Glycine + Water + 5,10-Methylenetetrahydrofolate  (cytosol)
   Genes: 749947.3.4115.peg

14. glycine C-acetyltransferase irreversible
   Acetyl-CoA + Glycine => L-2-amino-3-oxobutanoic acid + Coenzyme A  (cytosol)
   Genes: 749947.3.3905_4.peg

15. L-threonine dehydrogenase, EC 1.1.1.103
   Nicotinamide adenine dinucleotide + L-threonine => L-2-amino-3-oxobutanoic acid + proton + Nicotinamide adenine dinucleotide - reduced  (cytosol)
   Genes: 749947.3.3906.peg

16. L-Threonine Deaminase, EC 4.3.1.19
   L-threonine => 2-Oxobutanoate + Ammonium  (cytosol)
   Genes: 749947.3.1089_2.peg or 749947.3.4509_3.peg

17. O-carbamoyl-L-serine ammonia-lyase (decarboxylating; pyruvate-forming)
   Water + proton + O-Carbamoyl-L-serine <=> Carbon dioxide + 2 Ammonium + Pyruvate  (cytosol)
   Genes: WP_000626384.1 or WP_000624274.1 or WP_001550010.1

18. Phosphoserine Transaminase, EC 2.6.1.52
   3-phosphonatooxypyruvate(3-) + L-glutamate => 2-Oxoglutarate + O-Phospho-L-serine  (cytosol)
   Genes: 749947.3.2316_2.peg or 749947.3.2317_2.peg

19. Phosphoserine Phosphatase (L-Serine), EC 3.1.3.3
   Water + O-Phospho-L-serine => hydrogenphosphate + L-serine  (cytosol)
   Genes: 749947.3.4370_4.peg or 749947.3.568_4.peg or 749947.3.569_4.peg

20. d_Serine deaminase, EC 4.3.1.18
   D-serine => Ammonium + Pyruvate  (cytosol)
   Genes: WP_000428000.1 or SEEM030_RS42405